Pathway: Starch and sucrose metabolism - Rhodococcus sp. SGAir0479
KEGG pathway rhsq00500
Organism: Rhodococcus sp. SGAir0479 (Prokaryotes > Bacteria > Actinomycetota > Rhodococcus)
Derived from the reference map by orthology, which does not show that the pathway is active here.
Only part of this genome's gene assignments is listed here.
Class: Metabolism > Carbohydrate metabolism

## Trehalose biosynthesis, D-glucose-1P => trehalose (module M00565, partly present)
1. D-Glucose 1-phosphate => ADP-glucose. ATP + D-Glucose 1-phosphate <=> Diphosphate + ADP-glucose (R00948, EC 2.7.7.27). Catalysed by glucose-1-phosphate adenylyltransferase: glgC (E7742_03160).
2. ADP-glucose => Amylose. Reaction R02421.
3. Amylose => Starch. Reaction R02110.
4. Starch => Maltodextrin. Starch + n H2O <=> (n+1) Maltodextrin (R11261, EC 3.2.1.68). Catalysed by isoamylase: glgX (E7742_09600).
5. Maltodextrin <=> 1-alpha-D-[(1->4)-alpha-D-Glucosyl](n-1)-alpha-D-glucopyranoside (R01824, EC 5.4.99.15). Catalysed by (1->4)-alpha-D-glucan 1-alpha-D-glucosylmutase: treY (E7742_09605).
6. 1-alpha-D-[(1->4)-alpha-D-Glucosyl](n-1)-alpha-D-glucopyranoside => alpha,alpha-Trehalose. 1-alpha-D-[(1->4)-alpha-D-Glucosyl](n-1)-alpha-D-glucopyranoside + H2O <=> alpha,alpha-Trehalose + Maltodextrin (R11256, EC 3.2.1.141). Catalysed by maltooligosyltrehalose trehalohydrolase: treZ (E7742_09620).

## Further reactions
- UDP-glucose => Amylose. UDP-glucose + Amylose <=> UDP + Amylose (R00292, EC 2.4.1.11). Catalysed by glycogen synthase: E7742_11970.
- D-Glucose => D-Glucose 6-phosphate. ATP + D-Glucose <=> ADP + D-Glucose 6-phosphate (R00299, EC 2.7.1.2). Catalysed by glucokinase: E7742_16185.
- D-Glucose 1-phosphate + ADP-glucose => alpha-Maltose 1-phosphate. ADP-glucose + D-Glucose 1-phosphate <=> ADP + alpha-Maltose 1-phosphate (R11530, EC 2.4.1.342). Catalysed by alpha-maltose-1-phosphate synthase: glgA (E7742_03155).

## Modules complete in this genome
- Glycogen biosynthesis, glucose-1P => glycogen/starch (M00854)
